Cardiolipin Biosynthesis CL(10:0/i-13:0/16:0/a-21:0) (SMP0180691, PW182383)

Organism: Homo sapiens
Category: Metabolic

Summary
Cardiolipin (CL) is an important component of the inner mitochondrial membrane where it constitutes about 20% of the total lipid composition. It is essential for the optimal function of numerous enzymes that are involved in mitochondrial energy metabolism (Wikipedia). Cardiolipin biosynthesis occurs mainly in the mitochondria, but there also exists an alternative synthesis route for CDP-diacylglycerol that takes place in the endoplasmic reticulum. This second route may supplement this pathway. All membrane-localized enzymes are coloured dark green in the image. First, dihydroxyacetone phosphate (or glycerone phosphate) from glycolysis is used by the cytosolic enzyme glycerol-3-phosphate dehydrogenase [NAD(+)] to synthesize sn-glycerol 3-phosphate. Second, the mitochondrial outer membrane enzyme glycerol-3-phosphate acyltransferase esterifies an acyl-group to the sn-1 position of sn-glycerol 3-phosphate to form 1-acyl-sn-glycerol 3-phosphate (lysophosphatidic acid or LPA). Third, the enzyme 1-acyl-sn-glycerol-3-phosphate acyltransferase converts LPA into phosphatidic acid (PA or 1,2-diacyl-sn-glycerol 3-phosphate) by esterifying an acyl-group to the sn-2 position of the glycerol backbone. PA is then transferred to the inner mitochondrial membrane to continue cardiolipin synthesis. Fourth, magnesium-dependent phosphatidate cytidylyltransferase catalyzes the conversion of PA into CDP-diacylglycerol. Fifth, CDP-diacylglycerol--glycerol-3-phosphate 3-phosphatidyltransferase synthesizes phosphatidylglycerophosphate (PGP). Sixth, phosphatidylglycerophosphatase and protein-tyrosine phosphatase dephosphorylates PGP to form phosphatidylglycerol (PG). Last, cardiolipin synthase catalyzes the synthesis of cardiolipin by transferring a phosphatidyl group from a second CDP-diacylglycerol to PG. It requires a divalent metal cation cofactor.

Proteins
Glycerol-3-phosphate dehydrogenase [NAD(+)], cytoplasmic (GPD1, P21695); 1-Acyl-sn-glycerol-3-phosphate acyltransferase epsilon (AGPAT5, Q9NUQ2); Phosphatidate cytidylyltransferase 2 (CDS2, O95674); CDP-diacylglycerol--glycerol-3-phosphate 3-phosphatidyltransferase, mitochondrial (PGS1, Q32NB8); Phosphatidylglycerophosphatase and protein-tyrosine phosphatase 1 (PTPMT1, Q8WUK0); Cardiolipin synthase (CRLS1, Q9UJA2); Glycerol-3-phosphate acyltransferase

Genes in the diagram
GPAM

Metabolites
Coenzyme A; Cytidine monophosphate; Cytidine triphosphate; Decanoyl-CoA; Dihydroxyacetone phosphate; Glycerol 3-phosphate; Hydrogen Ion; Isotridecanoyl-CoA; LysoPA(10:0/0:0); NAD; NADH; PA(10:0/i-13:0); PG(16:0/16:0); Phosphate; Pyrophosphate; Water

Reactions among these elements
1. Dihydroxyacetone phosphate + NADH => Glycerol 3-phosphate + NAD; catalysed by Glycerol-3-phosphate dehydrogenase [NAD(+)], cytoplasmic (GPD1)
2. Decanoyl-CoA + Glycerol 3-phosphate => Coenzyme A + LysoPA(10:0/0:0); catalysed by Glycerol-3-phosphate acyltransferase (GPAM), glycerol-3-phosphate acyltransferase
3. LysoPA(10:0/0:0) + Isotridecanoyl-CoA => Coenzyme A + PA(10:0/i-13:0); catalysed by 1-Acyl-sn-glycerol-3-phosphate acyltransferase epsilon

References
PMID 16678169, PMID 21173190, PMID 22409430, PMID 18238778, PMID 24549054, PMID 7772607, PMID 14702039, PMID 17974005